SRR9220552.asm1 (Gibbons-Lab/2021_microbiome_course_data): Butanoate metabolism
Organism: an organism or community that the file does not name
13 reactions and 10 genes.
The model file names no subsystems; reactions are grouped by the subsystem or pathway that their identifiers have in BiGG, VMH, KEGG or MetaCyc, so a group may be only a fragment of its pathway.

1. Alcohol dehydrogenase (butanol) NADP depnedent, EC 1.1.1.-, 1.1.1.1, 1.1.1.188, 1.1.1.2, 1.1.1.21
   Butanol + NADP+ => Butanal + H+ + NADPH  (cytosol)
   Genes: k141_33_259

2. Butanol synthase, EC 1.1.1.-
   Butanal + H+ + NADH <=> 1-Butanol + NAD+  (cytosol)
   Genes: k141_33_259 or k141_33_614 or k141_33_966

3. Butanol synthase (NADPH), EC 1.1.1.-, 1.1.1.1, 1.1.1.188, 1.1.1.2, 1.1.1.21
   Butanal + H+ + NADPH => 1-Butanol + NADP+  (cytosol)
   Genes: k141_33_259 or k141_33_359

4. 3-HYDROXYBUTYRATE-DEHYDROGENASE-RXN, EC 1.1.1.30
   (R)-3-Hydroxybutanoate + NAD+ <=> Acetoacetate + H+ + NADH  (cytosol)
   Genes: k141_33_749

5. BNOCA
   Butanoyl-CoA + H+ + NADPH => Butanal + CoA + NADP+  (cytosol)
   Genes: k141_33_259

6. Butyryl-coA reductase (NADH), EC 1.2.1.10, 1.2.1.57, 1.2.1.87
   Butanoyl-CoA + H+ + NADH => Butanal + CoA + NAD+  (cytosol)
   Genes: k141_33_259

7. R R  butanediol dehydrogenase, EC 1.1.1.4
   R R 2 3 Butanediol + NAD+ <=> R Acetoin + H+ + NADH  (cytosol)
   Genes: k141_33_257

8. Butyrate kinase, EC 2.7.2.7
   ATP + Butyrate (n-C4:0) <=> ADP + Butanoyl phosphate  (cytosol)

9. Phosphate butyryltransferase, EC 2.3.1.19
   Butanoyl-CoA + Phosphate <=> Butanoyl phosphate + CoA  (cytosol)
   Genes: k141_33_683

10. 3-Hydroxybutanoyl-CoA:NADP+ oxidoreductase, EC 1.1.1.157, 1.1.1.35
   Acetoacetyl-CoA + H+ + NADPH <=> (S)-3-Hydroxybutanoyl-CoA + NADP+  (cytosol)
   Genes: k141_33_666

11. HCO3 equilibration reaction, EC 4.2.1.1
   CO2 + H2O <=> H+ + Bicarbonate  (cytosol)
   Genes: k141_20_37 (can also be spontaneous)

12. HMGL_2
   Hydroxymethylglutaryl CoA => Acetoacetate + Acetyl-CoA  (cytosol)
   Genes: k141_33_666

13. AAAN
   Acetaldehyde + Acetyl-CoA + H+ + NADH <=> S-acetoin + CoA + NAD+  (cytosol)
   Genes: k141_33_1011

Genes: k141_33_1011, k141_33_259, k141_33_749, k141_33_257, k141_33_614, k141_33_966, k141_33_359, k141_33_666, k141_20_37, k141_33_683